Pathway: Metabolic pathways - Nocardioides sp. Arc9.136 (part 3 of 5)
KEGG pathway nocr01100
Organism: Nocardioides sp. Arc9.136 (Prokaryotes > Bacteria > Actinomycetota > Nocardioides)
Projected from a reference pathway through KEGG orthologs, so not all of it need apply to this organism.
Only part of this genome's gene assignments is listed here.

## Siroheme biosynthesis, glutamyl-tRNA => siroheme (module M00846, partly present)
6) Uroporphyrinogen III <=> Precorrin 2. 2 S-Adenosyl-L-methionine + Uroporphyrinogen III <=> 2 S-Adenosyl-L-homocysteine + Precorrin 2 (R03194, EC 2.1.1.107). Catalysed by uroporphyrin-III C-methyltransferase / precorrin-2 dehydrogenase / sirohydrochlorin ferrochelatase: cobA (OSR43_10190); uroporphyrin-III C-methyltransferase: cobA (OSR43_02010).
7) Precorrin 2 <=> Sirohydrochlorin. Precorrin 2 + NAD+ <=> Sirohydrochlorin + NADH + H+ (R03947, EC 1.3.1.76). Catalysed by uroporphyrin-III C-methyltransferase / precorrin-2 dehydrogenase / sirohydrochlorin ferrochelatase: cobA.
8) Sirohydrochlorin <=> Siroheme. Siroheme + 2 H+ <=> Fe2+ + Sirohydrochlorin (R02864, EC 4.99.1.4). Catalysed by uroporphyrin-III C-methyltransferase / precorrin-2 dehydrogenase / sirohydrochlorin ferrochelatase: cobA.

## Shikimate pathway, phosphoenolpyruvate + erythrose-4P => chorismate (module M00022, partly present)
1) Phosphoenolpyruvate + D-Erythrose 4-phosphate <=> 2-Dehydro-3-deoxy-D-arabino-heptonate 7-phosphate. Phosphoenolpyruvate + D-Erythrose 4-phosphate + H2O <=> 2-Dehydro-3-deoxy-D-arabino-heptonate 7-phosphate + Orthophosphate (R01826, EC 2.5.1.54). Catalysed by 3-deoxy-7-phosphoheptulonate synthase: aroF (OSR43_08010).
2) 2-Dehydro-3-deoxy-D-arabino-heptonate 7-phosphate <=> 3-Dehydroquinate. 2-Dehydro-3-deoxy-D-arabino-heptonate 7-phosphate <=> 3-Dehydroquinate + Orthophosphate (R03083, EC 4.2.3.4). Catalysed by 3-dehydroquinate synthase: aroB (OSR43_12290).
3) 3-Dehydroquinate <=> 3-Dehydroshikimate. 3-Dehydroquinate <=> 3-Dehydroshikimate + H2O (R03084, EC 4.2.1.10). Catalysed by 3-dehydroquinate dehydratase II: OSR43_12285.
4) 3-Dehydroshikimate <=> Shikimate. Reaction R02413.
5) Shikimate <=> Shikimate 3-phosphate. Reaction R02412.
6) Shikimate 3-phosphate <=> 5-O-(1-Carboxyvinyl)-3-phosphoshikimate. Phosphoenolpyruvate + Shikimate 3-phosphate <=> Orthophosphate + 5-O-(1-Carboxyvinyl)-3-phosphoshikimate (R03460, EC 2.5.1.19). Catalysed by 3-phosphoshikimate 1-carboxyvinyltransferase: aroA (OSR43_15220).
7) 5-O-(1-Carboxyvinyl)-3-phosphoshikimate <=> Chorismate. 5-O-(1-Carboxyvinyl)-3-phosphoshikimate <=> Chorismate + Orthophosphate (R01714, EC 4.2.3.5). Catalysed by chorismate synthase: aroC (OSR43_12300).

## Trehalose biosynthesis, D-glucose-1P => trehalose (module M00565, partly present)
1) D-Glucose 1-phosphate <=> ADP-glucose. ATP + D-Glucose 1-phosphate <=> Diphosphate + ADP-glucose (R00948, EC 2.7.7.27). Catalysed by glucose-1-phosphate adenylyltransferase: glgC (OSR43_04210).
2) ADP-glucose <=> Amylose. Reaction R02421.
3) Amylose <=> Starch (R02110, EC 2.4.1.18). Catalysed by 1,4-alpha-glucan branching enzyme: glgB (OSR43_14760).
4) Starch <=> Maltodextrin. Starch + n H2O <=> (n+1) Maltodextrin (R11261, EC 3.2.1.68). Catalysed by isoamylase: glgX (OSR43_01020), glgX (OSR43_14735).
5) Maltodextrin <=> 1-alpha-D-[(1->4)-alpha-D-Glucosyl](n-1)-alpha-D-glucopyranoside (R01824, EC 5.4.99.15). Catalysed by (1->4)-alpha-D-glucan 1-alpha-D-glucosylmutase: treY (OSR43_01015).
6) 1-alpha-D-[(1->4)-alpha-D-Glucosyl](n-1)-alpha-D-glucopyranoside <=> alpha,alpha-Trehalose. 1-alpha-D-[(1->4)-alpha-D-Glucosyl](n-1)-alpha-D-glucopyranoside + H2O <=> alpha,alpha-Trehalose + Maltodextrin (R11256, EC 3.2.1.141). Catalysed by maltooligosyltrehalose trehalohydrolase: treZ (OSR43_01010).

## Deoxyribonucleotide biosynthesis, ADP/GDP/CDP/UDP => dATP/dGTP/dCTP/dUTP (module M00053, partly present)
1) ADP <=> dADP. Reaction R02017.
2) dADP <=> dATP. ATP + dADP <=> ADP + dATP (R01137, EC 2.7.4.6). Catalysed by nucleoside-diphosphate kinase: ndk.
3) New starting compound: GDP <=> dGDP. Reaction R02019.
4) dGDP <=> dGTP. ATP + dGDP <=> ADP + dGTP (R01857, EC 2.7.4.6). Catalysed by nucleoside-diphosphate kinase: ndk.
5) New starting compound: CDP <=> dCDP. Reaction R02024.
6) dCDP <=> dCTP. ATP + dCDP <=> ADP + dCTP (R02326, EC 2.7.4.6). Catalysed by nucleoside-diphosphate kinase: ndk.
7) New starting compound: UDP <=> dUDP. Reaction R02018.
8) dUDP <=> dUTP. ATP + dUDP <=> ADP + dUTP (R02331, EC 2.7.4.6). Catalysed by nucleoside-diphosphate kinase: ndk.

## Pyrimidine deoxyribonucleotide biosynthesis, UDP => dTTP (module M00938, partly present)
1) UDP <=> dUDP. Reaction R02018.
2) dUDP <=> dUTP. Reaction R02331 (ndk), as in step 8 of module M00053.
3) dUTP <=> dUMP. dUTP + H2O <=> dUMP + Diphosphate (R02100, EC 3.6.1.23). Catalysed by dUTP diphosphatase: dut (OSR43_08820).
4) dUMP <=> dTMP. Reaction R02101 or R06613.
5) dTMP <=> dTDP. ATP + dTMP <=> ADP + dTDP (R02094, EC 2.7.4.9). Catalysed by dTMP kinase: tmk (OSR43_01715).
6) dTDP <=> dTTP. ATP + dTDP <=> ADP + dTTP (R02093, EC 2.7.4.6). Catalysed by nucleoside-diphosphate kinase: ndk.

## Methionine degradation (module M00035, partly present)
1) L-Methionine <=> S-Adenosyl-L-methionine. Orthophosphate + Diphosphate + S-Adenosyl-L-methionine <=> ATP + L-Methionine + H2O (R00177, EC 2.5.1.6). Catalysed by S-adenosylmethionine synthetase: metK (OSR43_12160).
2) S-Adenosyl-L-methionine <=> S-Adenosyl-L-homocysteine. Reaction R04858.
3) S-Adenosyl-L-homocysteine <=> L-Homocysteine. S-Adenosyl-L-homocysteine + H2O <=> Adenosine + L-Homocysteine (R00192, EC 3.13.2.1). Catalysed by adenosylhomocysteinase: ahcY (OSR43_16150).
4) L-Serine + L-Homocysteine <=> L-Cystathionine. L-Serine + L-Homocysteine <=> L-Cystathionine + H2O (R01290, EC 4.2.1.22). Catalysed by cystathionine beta-synthase: OSR43_04685.

## Pyrimidine ribonucleotide biosynthesis, UMP => UDP/UTP,CDP/CTP (module M00052, partly present)
1) UMP <=> UDP. ATP + UMP <=> ADP + UDP (R00158, EC 2.7.4.22). Catalysed by uridylate kinase: pyrH (OSR43_07385).
2) UDP <=> UTP. ATP + UDP <=> ADP + UTP (R00156, EC 2.7.4.6). Catalysed by nucleoside-diphosphate kinase: ndk.
3) UTP <=> CTP. Reaction R00571 or R00573.
4) CTP <=> CDP. ATP + CDP <=> ADP + CTP (R00570, EC 2.7.4.6). Catalysed by nucleoside-diphosphate kinase: ndk.

## NAD biosynthesis, aspartate => quinolinate => NAD (module M00115, partly present)
1) L-Aspartate <=> Iminoaspartate. Reaction R00481 or R07410 or R07407.
2) Iminoaspartate <=> Quinolinate. Quinolinate + 2 H2O + Orthophosphate <=> Iminoaspartate + Glycerone phosphate (R04292, EC 2.5.1.72). Catalysed by quinolinate synthase: nadA (OSR43_07690).
3) Quinolinate <=> Nicotinate D-ribonucleotide. Nicotinate D-ribonucleotide + Diphosphate + CO2 <=> Quinolinate + 5-Phospho-alpha-D-ribose 1-diphosphate (R03348, EC 2.4.2.19). Catalysed by nicotinate-nucleotide pyrophosphorylase (carboxylating): nadC (OSR43_02730).
4) Nicotinate D-ribonucleotide <=> Deamino-NAD+. ATP + Nicotinate D-ribonucleotide <=> Diphosphate + Deamino-NAD+ (R03005, EC 2.7.7.18). Catalysed by nicotinate-nucleotide adenylyltransferase: nadD (OSR43_14700).
5) Deamino-NAD+ <=> NAD+. Reaction R00189 or R00257.

## Pantothenate biosynthesis, valine/L-aspartate => pantothenate (module M00119, partly present)
1) L-Valine <=> 3-Methyl-2-oxobutanoic acid. Reaction R01214 (OSR43_06905, OSR43_12505), as in step 5 of module M00019.
2) 3-Methyl-2-oxobutanoic acid <=> 2-Dehydropantoate. 5,10-Methylenetetrahydrofolate + 3-Methyl-2-oxobutanoic acid + H2O <=> Tetrahydrofolate + 2-Dehydropantoate (R01226, EC 2.1.2.11). Catalysed by 3-methyl-2-oxobutanoate hydroxymethyltransferase: panB (OSR43_13590).
3) 2-Dehydropantoate <=> (R)-Pantoate. Reaction R02472.
4) New starting compound: L-Aspartate <=> beta-Alanine. Reaction R00489.
5) (R)-Pantoate + beta-Alanine <=> Pantothenate. ATP + (R)-Pantoate + beta-Alanine <=> AMP + Diphosphate + Pantothenate (R02473, EC 6.3.2.1). Catalysed by pantoate--beta-alanine ligase: panC (OSR43_02715).

## Isoleucine biosynthesis, pyruvate => 2-oxobutanoate (module M00535, partly present)
1) Pyruvate <=> (R)-2-Methylmalate. Reaction R07399.
2) (R)-2-Methylmalate <=> 2-Methylmaleate. (R)-2-Methylmalate <=> 2-Methylmaleate + H2O (R03896, EC 4.2.1.35). Catalysed by 3-isopropylmalate/(R)-2-methylmalate dehydratase large subunit: leuC; 3-isopropylmalate/(R)-2-methylmalate dehydratase small subunit: leuD.
3) 2-Methylmaleate <=> D-erythro-3-Methylmalate. 2-Methylmaleate + H2O <=> D-erythro-3-Methylmalate (R03898, EC 4.2.1.35). Catalysed by 3-isopropylmalate/(R)-2-methylmalate dehydratase large subunit: leuC; 3-isopropylmalate/(R)-2-methylmalate dehydratase small subunit: leuD.
4) D-erythro-3-Methylmalate <=> 2-Oxobutanoate. 2-Oxobutanoate + CO2 + NADH + H+ <=> D-erythro-3-Methylmalate + NAD+ (R00994, EC 1.1.1.85). Catalysed by 3-isopropylmalate dehydrogenase: OSR43_06900.

## Assimilatory nitrate reduction, nitrate => ammonia (module M00531, partly present)
1) Nitrate <=> Nitrite. Nitrite + Acceptor + H2O <=> Nitrate + Reduced acceptor (R00798, EC 1.7.99.-). Catalysed by assimilatory nitrate reductase catalytic subunit: OSR43_01515.
2) Nitrite <=> Ammonia. Ammonia + 3 NAD+ + 2 H2O <=> Nitrite + 3 NADH + 3 H+ (R00787, EC 1.7.1.15, 1.7.1.4). Catalysed by nitrite reductase (NADH) large subunit: nirB (OSR43_01525); nitrite reductase (NADH) small subunit: nirD (OSR43_01530), nirD (OSR43_18395); nitrite reductase [NAD(P)H] large subunit: OSR43_01520. Alternatively: Ammonia + 3 NADP+ + 2 H2O <=> Nitrite + 3 NADPH + 3 H+ (R00789, EC 1.7.1.4). Catalysed by nitrite reductase [NAD(P)H] large subunit: OSR43_01520.

## dTDP-L-Rha biosynthesis, Glc-1P => dTDP-L-Rha (module M00793, partly present)
1) D-Glucose 1-phosphate <=> dTDP-glucose. dTTP + D-Glucose 1-phosphate <=> Diphosphate + dTDP-glucose (R02328, EC 2.7.7.24). Catalysed by glucose-1-phosphate thymidylyltransferase: rfbA (OSR43_18625).
2) dTDP-glucose <=> dTDP-4-oxo-6-deoxy-D-glucose. dTDP-glucose <=> dTDP-4-oxo-6-deoxy-D-glucose + H2O (R06513, EC 4.2.1.46). Catalysed by dTDP-glucose 4,6-dehydratase: OSR43_11910, rfbB (OSR43_18630).
3) dTDP-4-oxo-6-deoxy-D-glucose <=> dTDP-4-dehydro-beta-L-rhamnose (R06514, EC 5.1.3.13). Catalysed by dTDP-4-dehydrorhamnose 3,5-epimerase: rfbC (OSR43_00185).
4) dTDP-4-dehydro-beta-L-rhamnose <=> dTDP-L-rhamnose. Reaction R02777.

## Guanine ribonucleotide biosynthesis, IMP => GDP,GTP (module M00050, partly present)
1) IMP <=> Xanthosine 5'-phosphate. Reaction R01130.
2) Xanthosine 5'-phosphate <=> GMP. Reaction R01230 or R01231.
3) GMP <=> GDP. ATP + GMP <=> ADP + GDP (R00332, EC 2.7.4.8). Catalysed by guanylate kinase: gmk (OSR43_12175).
4) GDP <=> GTP. ATP + GDP <=> ADP + GTP (R00330, EC 2.7.4.6). Catalysed by nucleoside-diphosphate kinase: ndk.

## Galactose degradation, Leloir pathway, galactose => alpha-D-glucose-1P (module M00632, partly present)
1) D-Galactose <=> alpha-D-Galactose (R10619, EC 5.1.3.3). Catalysed by aldose 1-epimerase: OSR43_11890.
2) alpha-D-Galactose <=> alpha-D-Galactose 1-phosphate. ATP + alpha-D-Galactose <=> ADP + alpha-D-Galactose 1-phosphate (R01092, EC 2.7.1.6). Catalysed by galactokinase: galK (OSR43_10270).
3) alpha-D-Galactose 1-phosphate + UDP-glucose <=> UDP-alpha-D-galactose + D-Glucose 1-phosphate. Reaction R00955.
4) UDP-alpha-D-galactose <=> UDP-glucose. Reaction R00291.

## Glycogen degradation, glycogen => glucose-6P (module M00855, partly present)
1) Starch <=> D-Glucose 1-phosphate. Starch + Orthophosphate <=> Amylose + D-Glucose 1-phosphate (R02111, EC 2.4.1.1). Catalysed by glycogen phosphorylase: glgP (OSR43_14740); 4-alpha-glucanotransferase: malQ (OSR43_19710).
2) D-Glucose 1-phosphate <=> D-Glucose 6-phosphate (R08639, EC 5.4.2.2). Catalysed by phosphoglucomutase: pgm.

## Further reactions
Acetyl-CoA <=> Malonyl-CoA. ATP + Acetyl-CoA + HCO3- <=> ADP + Orthophosphate + Malonyl-CoA (R00742, EC 6.4.1.2). Catalysed by acetyl-CoA/propionyl-CoA/long-chain acyl-CoA carboxylase, biotin carboxylase, biotin carboxyl carrier protein: OSR43_16695; acetyl-CoA/propionyl-CoA carboxylase carboxyl transferase subunit: OSR43_14165.
3-Oxopropanoate <=> 3-Hydroxypropanoate. 3-Hydroxypropanoate + NADP+ <=> 3-Oxopropanoate + NADPH + H+ (R09289, EC 1.1.1.-). Catalysed by 3-hydroxypropanoate dehydrogenase: OSR43_02930.
3-Hydroxypropionyl-CoA <=> Propenoyl-CoA. 3-Hydroxypropionyl-CoA <=> Propenoyl-CoA + H2O (R03045, EC 4.2.1.17). Catalysed by enoyl-CoA hydratase: OSR43_13480, OSR43_15760; 3-hydroxyacyl-CoA dehydrogenase / enoyl-CoA hydratase / 3-hydroxybutyryl-CoA epimerase: OSR43_20540.
(3S)-Citramalyl-CoA <=> Acetyl-CoA + Pyruvate (R00237, EC 4.1.3.25). Catalysed by malyl-CoA/(S)-citramalyl-CoA lyase: OSR43_19690.
Long-chain trans-2-enoyl-[acyl-carrier protein] => Long-chain acyl-[acyl-carrier protein]. Long-chain acyl-[acyl-carrier protein] + NAD+ <=> Long-chain trans-2-enoyl-[acyl-carrier protein] + NADH + H+ (R13261, EC 1.3.1.118). Catalysed by meromycolic acid enoyl-[acyl-carrier protein] reductase: fabI (OSR43_10045).
Very-long-chain trans-2-enoyl-[acyl-carrier protein] => Very-long-chain acyl-[acyl-carrier protein]. Very-long-chain acyl-[acyl-carrier protein] + NAD+ <=> Very-long-chain trans-2-enoyl-[acyl-carrier protein] + NADH + H+ (R13265, EC 1.3.1.118). Catalysed by meromycolic acid enoyl-[acyl-carrier protein] reductase: fabI.
Ultra-long-chain mono-unsaturated trans-2-enoyl-[acyl-carrier protein] <=> Ultra-long-chain mono-unsaturated acyl-[acyl-carrier protein]. Ultra-long-chain mono-unsaturated acyl-[acyl-carrier protein] + NAD+ <=> Ultra-long-chain mono-unsaturated trans-2-enoyl-[acyl-carrier protein] + NADH + H+ (R13269, EC 1.3.1.118). Catalysed by meromycolic acid enoyl-[acyl-carrier protein] reductase: fabI.
Ultra-long-chain di-unsaturated trans-2-enoyl-[acyl-carrier protein] <=> Ultra-long-chain di-unsaturated acyl-[acyl-carrier protein]. Ultra-long-chain di-unsaturated acyl-[acyl-carrier protein] + NAD+ <=> Ultra-long-chain di-unsaturated trans-2-enoyl-[acyl-carrier protein] + NADH + H+ (R13273, EC 1.3.1.118). Catalysed by meromycolic acid enoyl-[acyl-carrier protein] reductase: fabI.
2-Hydroxy-2,4-pentadienoate <=> 4-Hydroxy-2-oxopentanoate. 2-Hydroxy-2,4-pentadienoate + H2O <=> 4-Hydroxy-2-oxopentanoate (R02601, EC 4.2.1.80). Catalysed by 2-keto-4-pentenoate hydratase: OSR43_13330.
4-Hydroxy-2-oxopentanoate <=> Pyruvate + Acetaldehyde. Acetaldehyde + Pyruvate <=> 4-Hydroxy-2-oxopentanoate (R00750, EC 4.1.3.39). Catalysed by 4-hydroxy 2-oxovalerate aldolase: dmpG (OSR43_09565).
Acetaldehyde <=> Acetyl-CoA. Acetaldehyde + CoA + NAD+ <=> Acetyl-CoA + NADH + H+ (R00228, EC 1.2.1.10). Catalysed by acetaldehyde dehydrogenase: OSR43_09560.
OPC8-CoA <=> trans-2-Enoyl-OPC8-CoA. OPC8-CoA + FAD <=> trans-2-Enoyl-OPC8-CoA + FADH2 (R07888, EC 1.3.3.6). Catalysed by acyl-CoA oxidase: OSR43_02605.
3-Oxo-OPC8-CoA <=> OPC6-CoA. OPC6-CoA + Acetyl-CoA <=> CoA + 3-Oxo-OPC8-CoA (R07891, EC 2.3.1.16). Catalysed by acetyl-CoA acyltransferase: OSR43_09645, OSR43_09695.
OPC6-CoA <=> trans-2-Enoyl-OPC6-CoA. OPC6-CoA + FAD <=> trans-2-Enoyl-OPC6-CoA + FADH2 (R07892, EC 1.3.3.6). Catalysed by acyl-CoA oxidase: OSR43_02605.
3-Oxo-OPC6-CoA <=> OPC4-CoA. OPC4-CoA + Acetyl-CoA <=> CoA + 3-Oxo-OPC6-CoA (R07895, EC 2.3.1.16). Catalysed by acetyl-CoA acyltransferase: OSR43_09645, OSR43_09695.
OPC4-CoA <=> trans-2-Enoyl-OPC4-CoA. OPC4-CoA + FAD <=> trans-2-Enoyl-OPC4-CoA + FADH2 (R07896, EC 1.3.3.6). Catalysed by acyl-CoA oxidase: OSR43_02605.
3-Oxo-OPC4-CoA <=> (+)-7-Isojasmonic acid CoA. (+)-7-Isojasmonic acid CoA + Acetyl-CoA <=> CoA + 3-Oxo-OPC4-CoA (R07899, EC 2.3.1.16). Catalysed by acetyl-CoA acyltransferase: OSR43_09645, OSR43_09695.
Pyruvate <=> Phosphoenolpyruvate. ATP + Pyruvate + H2O <=> AMP + Phosphoenolpyruvate + Orthophosphate (R00199, EC 2.7.9.2). Catalysed by pyruvate, water dikinase: ppsA (OSR43_10305).
Pyruvate <=> Oxaloacetate. ATP + Pyruvate + HCO3- <=> ADP + Orthophosphate + Oxaloacetate (R00344, EC 6.4.1.1). Catalysed by pyruvate carboxylase: OSR43_16725.
2-Oxoglutarate <=> L-Glutamate. L-Glutamate + NADP+ + H2O <=> 2-Oxoglutarate + Ammonia + NADPH + H+ (R00248, EC 1.4.1.13, 1.4.1.3, 1.4.1.4). Catalysed by glutamate dehydrogenase (NAD(P)+): OSR43_12925; glutamate dehydrogenase (NADP+): gdhA (OSR43_05925); glutamate synthase (NADPH) large chain: gltB (OSR43_08375); glutamate synthase (NADPH) small chain: OSR43_08380.
GTP <=> Formamidopyrimidine nucleoside triphosphate. GTP + H2O <=> Formamidopyrimidine nucleoside triphosphate (R00428, EC 3.5.4.16). Catalysed by GTP cyclohydrolase IA: folE (OSR43_02640).
Formamidopyrimidine nucleoside triphosphate <=> 2,5-Diaminopyrimidine nucleoside triphosphate. Formamidopyrimidine nucleoside triphosphate + H2O <=> 2,5-Diaminopyrimidine nucleoside triphosphate + Formate (R05046, EC 3.5.4.16). Catalysed by GTP cyclohydrolase IA: folE.
2,5-Diaminopyrimidine nucleoside triphosphate <=> 2,5-Diamino-6-(5'-triphosphoryl-3',4'-trihydroxy-2'-oxopentyl)-amino-4-oxopyrimidine (R05048, EC 3.5.4.16). Catalysed by GTP cyclohydrolase IA: folE.
2,5-Diamino-6-(5'-triphosphoryl-3',4'-trihydroxy-2'-oxopentyl)-amino-4-oxopyrimidine <=> 7,8-Dihydroneopterin 3'-triphosphate. 7,8-Dihydroneopterin 3'-triphosphate + H2O <=> 2,5-Diamino-6-(5'-triphosphoryl-3',4'-trihydroxy-2'-oxopentyl)-amino-4-oxopyrimidine (R04639, EC 3.5.4.16). Catalysed by GTP cyclohydrolase IA: folE.
7,8-Dihydroneopterin <=> 6-(Hydroxymethyl)-7,8-dihydropterin. 7,8-Dihydroneopterin <=> Glycolaldehyde + 6-(Hydroxymethyl)-7,8-dihydropterin (R03504, EC 4.1.2.25). Catalysed by 7,8-dihydroneopterin aldolase/epimerase/oxygenase: folB (OSR43_02650).
6-(Hydroxymethyl)-7,8-dihydropterin <=> 6-Hydroxymethyl-7,8-dihydropterin diphosphate. ATP + 6-(Hydroxymethyl)-7,8-dihydropterin <=> AMP + 6-Hydroxymethyl-7,8-dihydropterin diphosphate (R03503, EC 2.7.6.3). Catalysed by 2-amino-4-hydroxy-6-hydroxymethyldihydropteridine diphosphokinase: folK (OSR43_02655).
6-(Hydroxymethyl)-7,8-dihydropterin <=> Dihydropteroate. 6-(Hydroxymethyl)-7,8-dihydropterin + 4-Aminobenzoate <=> Dihydropteroate + H2O (R03066, EC 2.5.1.15). Catalysed by dihydropteroate synthase: folP (OSR43_02645).
6-Hydroxymethyl-7,8-dihydropterin diphosphate <=> Dihydropteroate. 6-Hydroxymethyl-7,8-dihydropterin diphosphate + 4-Aminobenzoate <=> Diphosphate + Dihydropteroate (R03067, EC 2.5.1.15). Catalysed by dihydropteroate synthase: folP.
5'-Methylthioadenosine <=> S-Methyl-5-thio-D-ribose 1-phosphate. 5'-Methylthioadenosine + Orthophosphate <=> Adenine + S-Methyl-5-thio-D-ribose 1-phosphate (R01402, EC 2.4.2.28). Catalysed by purine-nucleoside/S-methyl-5'-thioadenosine phosphorylase / adenosine deaminase: pgeF (OSR43_08190).
Cobalt-dihydro-precorrin 6 <=> Cobalt-precorrin 7. Cobalt-dihydro-precorrin 6 + S-Adenosyl-L-methionine <=> Cobalt-precorrin 7 + S-Adenosyl-L-homocysteine + CO2 (R07774, EC 2.1.1.196). Catalysed by precorrin-6B C5,15-methyltransferase / cobalt-precorrin-6B C5,C15-methyltransferase: cbiE (OSR43_02000).
Cobalt-precorrin 7 <=> Cobalt-precorrin 8. Cobalt-precorrin 7 + S-Adenosyl-L-methionine <=> Cobalt-precorrin 8 + S-Adenosyl-L-homocysteine (R07775, EC 2.1.1.289). Catalysed by precorrin-6B C5,15-methyltransferase / cobalt-precorrin-6B C5,C15-methyltransferase: cbiE.
Dolichyl phosphate D-mannose + [Protein]-L-serine <=> (Man)1 (Ser/Thr)1. Dolichyl phosphate D-mannose + [Protein]-L-serine <=> Dolichyl phosphate + G13027 (R07620, EC 2.4.1.109). Catalysed by dolichyl-phosphate-mannose-protein mannosyltransferase: OSR43_03705.
5-Aminopentanoate <=> 5-Oxopentanoate. 5-Aminopentanoate + 2-Oxoglutarate <=> 5-Oxopentanoate + L-Glutamate (R02274, EC 2.6.1.48). Catalysed by 4-aminobutyrate aminotransferase / (S)-3-amino-2-methylpropionate transaminase / 5-aminovalerate transaminase: gabT (OSR43_00710), gabT (OSR43_12930).
(S)-2-Hydroxyglutarate <=> 2-Oxoglutarate. (S)-2-Hydroxyglutarate + Quinone <=> 2-Oxoglutarate + Hydroquinone (R12217, EC 1.1.5.13). Catalysed by (S)-2-hydroxyglutarate dehydrogenase: lhgO (OSR43_00165).
Glutaryl-CoA <=> Crotonoyl-CoA. Glutaryl-CoA + Electron-transferring flavoprotein <=> Crotonoyl-CoA + Reduced electron-transferring flavoprotein + CO2 (R02488, EC 1.3.8.6). Catalysed by glutaryl-CoA dehydrogenase: OSR43_00725.
Chorismate <=> Isochorismate (R01717, EC 5.4.4.2). Catalysed by menaquinone-specific isochorismate synthase: OSR43_03040.
Isochorismate <=> 2-Succinyl-5-enolpyruvyl-6-hydroxy-3-cyclohexene-1-carboxylate. Isochorismate + 2-Oxoglutarate <=> 2-Succinyl-5-enolpyruvyl-6-hydroxy-3-cyclohexene-1-carboxylate + CO2 (R08165, EC 2.2.1.9). Catalysed by 2-succinyl-5-enolpyruvyl-6-hydroxy-3-cyclohexene-1-carboxylate synthase: menD (OSR43_03015).
2-Succinylbenzoate <=> 2-Succinylbenzoyl-CoA. ATP + 2-Succinylbenzoate + CoA <=> AMP + Diphosphate + 2-Succinylbenzoyl-CoA (R04030, EC 6.2.1.26). Catalysed by o-succinylbenzoate---CoA ligase: OSR43_03005.
L-Lysine <=> D-Lysine (R00460, EC 5.1.1.10). Catalysed by amino-acid racemase: OSR43_18465, OSR43_19510.
Precorrin 5 <=> Precorrin 6X. Precorrin 6X + Acetate + S-Adenosyl-L-homocysteine <=> Precorrin 5 + S-Adenosyl-L-methionine + H2O (R05219, EC 2.1.1.152). Catalysed by precorrin-6A synthase: cobF (OSR43_02220).
Precorrin 6Y <=> Precorrin 8X. 2 S-Adenosyl-L-methionine + Precorrin 6Y <=> 2 S-Adenosyl-L-homocysteine + Precorrin 8X + CO2 (R05149, EC 2.1.1.132). Catalysed by precorrin-6B C5,15-methyltransferase / cobalt-precorrin-6B C5,C15-methyltransferase: cbiE.
Glycine <=> L-Serine. 5,10-Methylenetetrahydrofolate + Glycine + H2O <=> Tetrahydrofolate + L-Serine (R00945, EC 2.1.2.1). Catalysed by glycine hydroxymethyltransferase: OSR43_12605.
D-Glycerate <=> 2-Phospho-D-glycerate. D-Glycerate + ATP <=> 2-Phospho-D-glycerate + ADP (R08572, EC 2.7.1.165). Catalysed by glycerate 2-kinase: OSR43_07700.
2-Phosphoglycolate <=> Glycolate. 2-Phosphoglycolate + H2O <=> Glycolate + Orthophosphate (R01334, EC 3.1.3.18). Catalysed by phosphoglycolate phosphatase: OSR43_17905.
Guanosine <=> alpha-D-Ribose 1-phosphate. Guanosine + Orthophosphate <=> Guanine + alpha-D-Ribose 1-phosphate (R02147, EC 2.4.2.1). Catalysed by purine-nucleoside/S-methyl-5'-thioadenosine phosphorylase / adenosine deaminase: pgeF.
2,5-Diamino-6-(5-phospho-D-ribosylamino)pyrimidin-4(3H)-one <=> 5-Amino-6-(5'-phosphoribosylamino)uracil. 2,5-Diamino-6-(5-phospho-D-ribosylamino)pyrimidin-4(3H)-one + H2O <=> 5-Amino-6-(5'-phosphoribosylamino)uracil + Ammonia (R03459, EC 3.5.4.26). Catalysed by diaminohydroxyphosphoribosylaminopyrimidine deaminase / 5-amino-6-(5-phosphoribosylamino)uracil reductase: ribD (OSR43_12100).
5-Amino-6-(5'-phosphoribosylamino)uracil <=> 5-Amino-6-(5'-phospho-D-ribitylamino)uracil. 5-Amino-6-(5'-phospho-D-ribitylamino)uracil + NADP+ <=> 5-Amino-6-(5'-phosphoribosylamino)uracil + NADPH + H+ (R03458, EC 1.1.1.193). Catalysed by diaminohydroxyphosphoribosylaminopyrimidine deaminase / 5-amino-6-(5-phosphoribosylamino)uracil reductase: ribD.
5-Amino-6-(1-D-ribitylamino)uracil + L-3,4-Dihydroxybutan-2-one 4-phosphate <=> 6,7-Dimethyl-8-(D-ribityl)lumazine. 5-Amino-6-(1-D-ribitylamino)uracil + L-3,4-Dihydroxybutan-2-one 4-phosphate <=> 6,7-Dimethyl-8-(D-ribityl)lumazine + 2 H2O + Orthophosphate (R04457, EC 2.5.1.78). Catalysed by 6,7-dimethyl-8-ribityllumazine synthase: ribH (OSR43_12080).
D-Xylulose <=> D-Xylulose 5-phosphate. ATP + D-Xylulose <=> ADP + D-Xylulose 5-phosphate (R01639, EC 2.7.1.17). Catalysed by xylulokinase: xylB (OSR43_02500).
L-Homocysteine <=> L-Methionine. 5-Methyltetrahydrofolate + L-Homocysteine <=> Tetrahydrofolate + L-Methionine (R00946, EC 2.1.1.13). Catalysed by 5-methyltetrahydrofolate--homocysteine methyltransferase: metH (OSR43_10380).
Phenylacetyl-CoA <=> 2-(1,2-Epoxy-1,2-dihydrophenyl)acetyl-CoA. Phenylacetyl-CoA + Oxygen + NADPH + H+ <=> 2-(1,2-Epoxy-1,2-dihydrophenyl)acetyl-CoA + H2O + NADP+ (R09838, EC 1.14.13.149). Catalysed by ring-1,2-phenylacetyl-CoA epoxidase subunit PaaA: paaA (OSR43_07635); ring-1,2-phenylacetyl-CoA epoxidase subunit PaaB: paaB (OSR43_07640); ring-1,2-phenylacetyl-CoA epoxidase subunit PaaC: paaC (OSR43_07645); ring-1,2-phenylacetyl-CoA epoxidase subunit PaaD: paaJ (OSR43_07650).
5-Carboxy-2-pentenoyl-CoA <=> (3S)-3-Hydroxyadipyl-CoA. 5-Carboxy-2-pentenoyl-CoA + H2O <=> (3S)-3-Hydroxyadipyl-CoA (R06942, EC 4.2.1.17). Catalysed by enoyl-CoA hydratase: OSR43_13480, OSR43_15760; 3-hydroxyacyl-CoA dehydrogenase / enoyl-CoA hydratase / 3-hydroxybutyryl-CoA epimerase: OSR43_20540.
(3S)-3-Hydroxyadipyl-CoA <=> 3-Oxoadipyl-CoA. (3S)-3-Hydroxyadipyl-CoA + NAD+ <=> 3-Oxoadipyl-CoA + NADH + H+ (R06941, EC 1.1.1.157, 1.1.1.35). Catalysed by 3-hydroxybutyryl-CoA dehydrogenase: OSR43_14875, OSR43_20405; 3-hydroxyacyl-CoA dehydrogenase / enoyl-CoA hydratase / 3-hydroxybutyryl-CoA epimerase: OSR43_20540.
3-Oxoadipyl-CoA <=> Succinyl-CoA. Succinyl-CoA + Acetyl-CoA <=> CoA + 3-Oxoadipyl-CoA (R00829, EC 2.3.1.16). Catalysed by acetyl-CoA acyltransferase: OSR43_09645, OSR43_09695.
Coproporphyrinogen III <=> Coproporphyrin III. Coproporphyrinogen III + 3 Oxygen <=> Coproporphyrin III + 3 Hydrogen peroxide (R04178, EC 1.3.3.15). Catalysed by protoporphyrinogen/coproporphyrinogen III oxidase: hemG.
L-Tryptophan <=> L-Formylkynurenine. L-Tryptophan + Oxygen <=> L-Formylkynurenine (R00678, EC 1.13.11.11). Catalysed by tryptophan 2,3-dioxygenase: kynA (OSR43_02530).
(Z)-But-2-ene-1,2,3-tricarboxylate <=> (2S,3R)-3-Hydroxybutane-1,2,3-tricarboxylate. (2S,3R)-3-Hydroxybutane-1,2,3-tricarboxylate <=> (Z)-But-2-ene-1,2,3-tricarboxylate + H2O (R04425, EC 4.2.1.99). Catalysed by aconitate hydratase A / 2-methylisocitrate dehydratase: OSR43_08875.
Oxaloacetate <=> L-Aspartate. L-Aspartate + 2-Oxoglutarate <=> Oxaloacetate + L-Glutamate (R00355, EC 2.6.1.1). Catalysed by aspartate aminotransferase: OSR43_03300.
Pyruvate <=> L-Alanine. L-Alanine + 2-Oxoglutarate <=> Pyruvate + L-Glutamate (R00258, EC 2.6.1.2). Catalysed by alanine-synthesizing transaminase: OSR43_21275.
(6Z,9Z,12Z,15Z,18Z,21Z)-Tetracosahexaenoyl-CoA => (2E,6Z,9Z,12Z,15Z,18Z,21Z)-Tetracosaheptaenoyl-CoA. (6Z,9Z,12Z,15Z,18Z,21Z)-Tetracosahexaenoyl-CoA + Oxygen <=> (2E,6Z,9Z,12Z,15Z,18Z,21Z)-Tetracosaheptaenoyl-CoA + Hydrogen peroxide (R07934, EC 1.3.3.6). Catalysed by acyl-CoA oxidase: OSR43_02605.
(6Z,9Z,12Z,15Z,18Z)-Tetracosapentaenoyl-CoA => (2E,6Z,9Z,12Z,15Z,18Z)-Tetracosahexaenoyl-CoA. (6Z,9Z,12Z,15Z,18Z)-Tetracosapentaenoyl-CoA + Oxygen <=> (2E,6Z,9Z,12Z,15Z,18Z)-Tetracosahexaenoyl-CoA + Hydrogen peroxide (R07950, EC 1.3.3.6). Catalysed by acyl-CoA oxidase: OSR43_02605.
N-Acetyl-L-glutamate <=> N-Acetyl-L-glutamate 5-phosphate. ATP + N-Acetyl-L-glutamate <=> ADP + N-Acetyl-L-glutamate 5-phosphate (R02649, EC 2.7.2.8). Catalysed by acetylglutamate kinase: argB (OSR43_11825).
N-Acetyl-L-glutamate 5-phosphate <=> N-Acetyl-L-glutamate 5-semialdehyde. N-Acetyl-L-glutamate 5-semialdehyde + Orthophosphate + NADP+ <=> N-Acetyl-L-glutamate 5-phosphate + NADPH + H+ (R03443, EC 1.2.1.38). Catalysed by N-acetyl-gamma-glutamyl-phosphate reductase: argC (OSR43_11835).
Indoleglycerol phosphate <=> Indole. Indoleglycerol phosphate <=> Indole + D-Glyceraldehyde 3-phosphate (R02340, EC 4.2.1.20). Catalysed by tryptophan synthase alpha chain: trpA (OSR43_08360); tryptophan synthase beta chain: trpB (OSR43_08355).
Acetate <=> Acetyl-CoA. ATP + Acetate + CoA <=> AMP + Diphosphate + Acetyl-CoA (R00235, EC 6.2.1.1). Catalysed by acetyl-CoA synthetase: acs (OSR43_01495), OSR43_02410.
5,10-Methylenetetrahydrofolate <=> 5-Methyltetrahydrofolate. 5-Methyltetrahydrofolate + NAD+ <=> 5,10-Methylenetetrahydrofolate + NADH + H+ (R07168, EC 1.5.1.54). Catalysed by methylenetetrahydrofolate reductase (NADH): metF (OSR43_08050).
2-Oxo-3-hydroxy-4-phosphobutanoate <=> O-Phospho-4-hydroxy-L-threonine. O-Phospho-4-hydroxy-L-threonine + 2-Oxoglutarate <=> 2-Oxo-3-hydroxy-4-phosphobutanoate + L-Glutamate (R05085, EC 2.6.1.52). Catalysed by phosphoserine aminotransferase: serC.
Pyridoxine phosphate <=> Pyridoxal phosphate. Pyridoxine phosphate + Oxygen <=> Hydrogen peroxide + Pyridoxal phosphate (R00278, EC 1.4.3.5). Catalysed by pyridoxamine 5'-phosphate oxidase: pdxH (OSR43_03530).
Adenosine <=> Inosine. Adenosine + H2O <=> Inosine + Ammonia (R01560, EC 3.5.4.4). Catalysed by adenosine deaminase: OSR43_16865; purine-nucleoside/S-methyl-5'-thioadenosine phosphorylase / adenosine deaminase: pgeF.
Inosine <=> Hypoxanthine. Inosine + Orthophosphate <=> Hypoxanthine + alpha-D-Ribose 1-phosphate (R01863, EC 2.4.2.1). Catalysed by purine-nucleoside/S-methyl-5'-thioadenosine phosphorylase / adenosine deaminase: pgeF.
